# Metabolic pathways - Leuconostoc mesenteroides subsp. mesenteroides J18 (part 3 of 4)
KEGG pathway lmm01100
Organism: Leuconostoc mesenteroides subsp. mesenteroides J18 (Prokaryotes > Bacteria > Bacilli > Leuconostoc)
Genes are placed on KEGG's reference pathway by orthology. The organism may not use every step.

Further reactions
- Dihydropteroate <=> Dihydrofolate. ATP + Dihydropteroate + L-Glutamate <=> ADP + Orthophosphate + Dihydrofolate (R02237, EC 6.3.2.12, 6.3.2.17). Catalysed by dihydrofolate synthase / folylpolyglutamate synthase: MI1_01995, MI1_03355.
- Dihydrofolate <=> Tetrahydrofolate. Tetrahydrofolate + NAD+ <=> Dihydrofolate + NADH + H+ (R00936, EC 1.5.1.3). Catalysed by dihydrofolate reductase: MI1_03470.
- Dihydrofolate <=> Tetrahydrofolate. Tetrahydrofolate + NADP+ <=> Dihydrofolate + NADPH + H+ (R00939, EC 1.5.1.3). Catalysed by dihydrofolate reductase: MI1_03470.
- 5'-Methylthioadenosine <=> 5-Methylthio-D-ribose. 5'-Methylthioadenosine + H2O <=> Adenine + 5-Methylthio-D-ribose (R01401, EC 3.2.2.9). Catalysed by adenosylhomocysteine nucleosidase: MI1_03220.
- 5-Oxopentanoate <=> Glutarate. 5-Oxopentanoate + NAD+ + H2O <=> Glutarate + NADH + H+ (R02401, EC 1.2.1.20). Catalysed by succinate-semialdehyde dehydrogenase / glutarate-semialdehyde dehydrogenase: MI1_02155.
- L-2-Aminoadipate <=> 2-Oxoadipate. L-2-Aminoadipate + 2-Oxoglutarate <=> 2-Oxoadipate + L-Glutamate (R01939, EC 2.6.1.39). Catalysed by 2-aminoadipate transaminase: MI1_01595.
- Hydroxypyruvate <=> D-Glycerate. D-Glycerate + NAD+ <=> Hydroxypyruvate + NADH + H+ (R01388, EC 1.1.1.29). Catalysed by glycerate dehydrogenase: MI1_04580.
- L-Glutamate <=> L-Glutamyl-tRNA(Glu). tRNA(Glu) + L-Glutamate + ATP <=> L-Glutamyl-tRNA(Glu) + Diphosphate + AMP (R05578, EC 6.1.1.24). Catalysed by nondiscriminating glutamyl-tRNA synthetase: MI1_00670.
- Uroporphyrinogen III <=> Coproporphyrinogen III. Uroporphyrinogen III <=> Coproporphyrinogen III + 4 CO2 (R03197, EC 4.1.1.37). Catalysed by uroporphyrinogen decarboxylase: MI1_00545.
- Protoporphyrin <=> Heme. Protoporphyrin + Fe2+ <=> Heme + 2 H+ (R00310, EC 4.98.1.1). Catalysed by protoporphyrin/coproporphyrin ferrochelatase: MI1_01780.
- Glyoxylate + L-Glutamate <=> 2-Oxoglutarate + Glycine. Glycine + 2-Oxoglutarate <=> Glyoxylate + L-Glutamate (R00372, EC 2.6.1.-). Catalysed by 2-aminoadipate transaminase: MI1_01595.
- Glyoxylate <=> Glycine. L-Alanine + Glyoxylate <=> Pyruvate + Glycine (R00369, EC 2.6.1.-). Catalysed by 2-aminoadipate transaminase: MI1_01595.
- Glycine <=> Ammonia. Glycine + Tetrahydrofolate + NAD+ <=> 5,10-Methylenetetrahydrofolate + Ammonia + CO2 + NADH + H+ (R01221, EC 1.4.1.27). Catalysed by dihydrolipoyl dehydrogenase: MI1_03390.
- Guanosine <=> alpha-D-Ribose 1-phosphate. Guanosine + Orthophosphate <=> Guanine + alpha-D-Ribose 1-phosphate (R02147, EC 2.4.2.1). Catalysed by purine-nucleoside phosphorylase: MI1_09891.
- Sulfur-carrier protein <=> Adenylyl-[sulfur-carrier protein]. Sulfur-carrier protein + ATP <=> Adenylyl-[sulfur-carrier protein] + Diphosphate (R07459, EC 2.7.7.73). Catalysed by sulfur carrier protein ThiS adenylyltransferase: MI1_05105.
- 1-Deoxy-D-xylulose 5-phosphate + Iminoglycine + Thiocarboxy-[sulfur-carrier protein] <=> 2-[(2R,5Z)-2-Carboxy-4-methylthiazol-5(2H)-ylidene]ethyl phosphate. 1-Deoxy-D-xylulose 5-phosphate + Iminoglycine + Thiocarboxy-[sulfur-carrier protein] <=> 2-[(2R,5Z)-2-Carboxy-4-methylthiazol-5(2H)-ylidene]ethyl phosphate + Sulfur-carrier protein + 2 H2O (R10247, EC 2.8.1.10). Catalysed by thiazole synthase: MI1_05100.
- 4-Amino-5-hydroxymethyl-2-methylpyrimidine diphosphate + 2-(2-Carboxy-4-methylthiazol-5-yl)ethyl phosphate <=> Thiamin monophosphate. 4-Amino-5-hydroxymethyl-2-methylpyrimidine diphosphate + 2-(2-Carboxy-4-methylthiazol-5-yl)ethyl phosphate <=> Thiamin monophosphate + Diphosphate + CO2 (R10712, EC 2.5.1.3). Catalysed by thiamine-phosphate pyrophosphorylase: MI1_02150, MI1_05115.
- 2-Methoxy-6-all-trans-polyprenyl-1,4-benzoquinol <=> 5-Methoxy-2-methyl-3-(all-trans-polyprenyl)benzene-1,4-diol. S-Adenosyl-L-methionine + 2-Methoxy-6-all-trans-polyprenyl-1,4-benzoquinol <=> S-Adenosyl-L-homocysteine + 5-Methoxy-2-methyl-3-(all-trans-polyprenyl)benzene-1,4-diol (R09737, EC 2.1.1.201). Catalysed by demethylmenaquinone methyltransferase / 2-methoxy-6-polyprenyl-1,4-benzoquinol methylase: MI1_08860.
- D-Xylulose <=> D-Xylulose 5-phosphate. ATP + D-Xylulose <=> ADP + D-Xylulose 5-phosphate (R01639, EC 2.7.1.17). Catalysed by xylulokinase: MI1_00530.
- Coproporphyrin III <=> Fe-coproporphyrin III. Fe-coproporphyrin III + 2 H+ <=> Coproporphyrin III + Fe2+ (R11329, EC 4.99.1.9). Catalysed by protoporphyrin/coproporphyrin ferrochelatase: MI1_01780.
- Nicotinate D-ribonucleotide <=> Deamino-NAD+. ATP + Nicotinate D-ribonucleotide <=> Diphosphate + Deamino-NAD+ (R03005, EC 2.7.7.1, 2.7.7.18). Catalysed by nicotinate-nucleotide adenylyltransferase: MI1_07515; HTH-type transcriptional regulator, transcriptional repressor of NAD biosynthesis genes: MI1_06750.
- Deamino-NAD+ <=> NAD+. ATP + Deamino-NAD+ + Ammonia <=> AMP + Diphosphate + NAD+ (R00189, EC 6.3.1.5). Catalysed by NAD+ synthase: MI1_06900.
- L-Leucine <=> 4-Methyl-2-oxopentanoate. L-Leucine + 2-Oxoglutarate <=> 4-Methyl-2-oxopentanoate + L-Glutamate (R01090, EC 2.6.1.42). Catalysed by branched-chain amino acid aminotransferase: MI1_05780.
- Enzyme N6-(dihydrolipoyl)lysine <=> Enzyme N6-(lipoyl)lysine. Enzyme N6-(dihydrolipoyl)lysine + NAD+ <=> Enzyme N6-(lipoyl)lysine + NADH + H+ (R07618, EC 1.8.1.4). Catalysed by dihydrolipoyl dehydrogenase: MI1_03390.
- D-Fructose 6-phosphate <=> D-Mannose 6-phosphate. D-Mannose 6-phosphate <=> D-Fructose 6-phosphate (R00772, EC 5.3.1.8). Catalysed by mannose-6-phosphate isomerase: MI1_07665.
- Anthraniloyl-CoA <=> 2-Methylquinolin-4-ol. Anthraniloyl-CoA + 2 Malonyl-CoA <=> 2-Methylquinolin-4-ol + 3 CO2 + 3 CoA (R12049, EC 2.3.1.-). Catalysed by acyl carrier protein: MI1_01300, MI1_02400.
- Indoleglycerol phosphate <=> Indole. Indoleglycerol phosphate <=> Indole + D-Glyceraldehyde 3-phosphate (R02340, EC 4.2.1.20). Catalysed by tryptophan synthase alpha chain: MI1_05180; tryptophan synthase beta chain: MI1_05200.
- 2-Dehydropantoate <=> (R)-Pantoate. (R)-Pantoate + NADP+ <=> 2-Dehydropantoate + NADPH + H+ (R02472, EC 1.1.1.169). Catalysed by 2-dehydropantoate 2-reductase: MI1_01035, MI1_06550.
- 5,10-Methylenetetrahydrofolate <=> 5-Methyltetrahydrofolate. 5-Methyltetrahydrofolate + NAD+ <=> 5,10-Methylenetetrahydrofolate + NADH + H+ (R07168, EC 1.5.1.54). Catalysed by methylenetetrahydrofolate reductase (NADH): MI1_07795.
- 2-Oxo-3-hydroxy-4-phosphobutanoate <=> O-Phospho-4-hydroxy-L-threonine. O-Phospho-4-hydroxy-L-threonine + 2-Oxoglutarate <=> 2-Oxo-3-hydroxy-4-phosphobutanoate + L-Glutamate (R05085, EC 2.6.1.52). Catalysed by phosphoserine aminotransferase: MI1_06490.
- 2-Dehydro-3-deoxy-D-gluconate <=> 2-Dehydro-3-deoxy-6-phospho-D-gluconate. ATP + 2-Dehydro-3-deoxy-D-gluconate <=> ADP + 2-Dehydro-3-deoxy-6-phospho-D-gluconate (R01541, EC 2.7.1.45). Catalysed by 2-dehydro-3-deoxygluconokinase: MI1_02225.
- Inosine <=> Hypoxanthine. Inosine + Orthophosphate <=> Hypoxanthine + alpha-D-Ribose 1-phosphate (R01863, EC 2.4.2.1). Catalysed by purine-nucleoside phosphorylase: MI1_09891.
- Thiamin monophosphate <=> Thiamine. Thiamin monophosphate + H2O <=> Thiamine + Orthophosphate (R02135, EC 3.1.3.100). Catalysed by ribosome biogenesis GTPase / thiamine phosphate phosphatase: MI1_06715.
- Thiamine <=> Thiamin diphosphate. ATP + Thiamine <=> AMP + Thiamin diphosphate (R00619, EC 2.7.6.2). Catalysed by thiamine pyrophosphokinase: MI1_06705.
- 7,8-Diaminononanoate <=> Dethiobiotin. ATP + 7,8-Diaminononanoate + CO2 <=> ADP + Orthophosphate + Dethiobiotin (R03182, EC 6.3.3.3). Catalysed by dethiobiotin synthetase: MI1_01270.
- L-Threonine <=> 2-Oxobutanoate. L-Threonine <=> 2-Oxobutanoate + Ammonia (R00996, EC 4.3.1.19). Catalysed by threonine dehydratase: MI1_08545.
- Ammonia <=> L-Glutamine. ATP + L-Glutamate + Ammonia <=> ADP + Orthophosphate + L-Glutamine (R00253, EC 6.3.1.2). Catalysed by glutamine synthetase: MI1_03275.
- L-Tyrosine <=> 3-(4-Hydroxyphenyl)pyruvate. L-Tyrosine + 2-Oxoglutarate <=> 3-(4-Hydroxyphenyl)pyruvate + L-Glutamate (R00734, EC 2.6.1.9). Catalysed by histidinol-phosphate aminotransferase: MI1_06930.
- O-Phospho-L-homoserine <=> L-Threonine. O-Phospho-L-homoserine + H2O <=> L-Threonine + Orthophosphate (R01466, EC 4.2.3.1). Catalysed by threonine synthase: MI1_03620.
- Reduced FMN <=> FMN. Reduced FMN + NAD+ <=> FMN + NADH + H+ (R05705, EC 1.5.1.39). Catalysed by FMN reductase [NAD(P)H]: MI1_07670.
- L-Serine <=> Pyruvate. L-Serine <=> Pyruvate + Ammonia (R00220, EC 4.3.1.19). Catalysed by threonine dehydratase: MI1_08545.
- 8-Amino-7-(carboxyamino)nonanoate <=> Dethiobiotin. 8-Amino-7-(carboxyamino)nonanoate + ATP <=> Dethiobiotin + ADP + Orthophosphate (R12934, EC 6.3.3.3). Catalysed by dethiobiotin synthetase: MI1_01270.
- L-Glutamate + L-Cysteine <=> gamma-L-Glutamyl-L-cysteine. ATP + L-Glutamate + L-Cysteine <=> ADP + Orthophosphate + gamma-L-Glutamyl-L-cysteine (R00894, EC 6.3.2.2). Catalysed by glutamate---cysteine ligase: MI1_09010.
- 1D-myo-Inositol 3-phosphate <=> myo-Inositol. 1D-myo-Inositol 3-phosphate + H2O <=> myo-Inositol + Orthophosphate (R01187, EC 3.1.3.25). Catalysed by myo-inositol-1(or 4)-monophosphatase: MI1_05875.
- Dihydrolipoylprotein <=> Lipoylprotein. Dihydrolipoylprotein + NAD+ <=> Lipoylprotein + NADH + H+ (R03815, EC 1.8.1.4). Catalysed by dihydrolipoyl dehydrogenase: MI1_03390.
- 1-Acyl-sn-glycerol 3-phosphate <=> Phosphatidate. Phosphatidate + CoA <=> 1-Acyl-sn-glycerol 3-phosphate + Acyl-CoA (R02241, EC 2.3.1.51). Catalysed by 1-acyl-sn-glycerol-3-phosphate acyltransferase: MI1_05330.
- (S)-1-Pyrroline-5-carboxylate <=> L-Proline. L-Proline + NAD+ <=> (S)-1-Pyrroline-5-carboxylate + NADH + H+ (R01248, EC 1.5.1.2). Catalysed by pyrroline-5-carboxylate reductase: MI1_08070.
- Phenylpyruvate <=> L-Phenylalanine. L-Phenylalanine + 2-Oxoglutarate <=> Phenylpyruvate + L-Glutamate (R00694, EC 2.6.1.9). Catalysed by histidinol-phosphate aminotransferase: MI1_06930.
- Prephenate <=> 3-(4-Hydroxyphenyl)pyruvate. Prephenate + NAD+ <=> 3-(4-Hydroxyphenyl)pyruvate + CO2 + NADH + H+ (R01728, EC 1.3.1.12). Catalysed by prephenate dehydrogenase: MI1_05135.
- Succinate semialdehyde <=> Succinate. Succinate semialdehyde + NAD+ + H2O <=> Succinate + NADH + H+ (R00713, EC 1.2.1.16). Catalysed by succinate-semialdehyde dehydrogenase / glutarate-semialdehyde dehydrogenase: MI1_02155.
- Succinate semialdehyde <=> Succinate. Succinate semialdehyde + NADP+ + H2O <=> Succinate + NADPH + H+ (R00714, EC 1.2.1.16, 1.2.1.79). Catalysed by succinate-semialdehyde dehydrogenase / glutarate-semialdehyde dehydrogenase: MI1_02155.
- Phosphatidate <=> CDP-diacylglycerol. CTP + Phosphatidate <=> Diphosphate + CDP-diacylglycerol (R01799, EC 2.7.7.41). Catalysed by phosphatidate cytidylyltransferase: MI1_03120.
- D-Glucose 1-phosphate <=> D-Glucose 6-phosphate (R08639, EC 5.4.2.2). Catalysed by phosphoglucomutase: MI1_02735.
- UDP-alpha-D-galactose <=> UDP-alpha-D-galactofuranose (R00505, EC 5.4.99.9). Catalysed by UDP-galactopyranose mutase: MI1_06175.
- D-Ribose 5-phosphate <=> 5-Phospho-alpha-D-ribose 1-diphosphate. ATP + D-Ribose 5-phosphate <=> AMP + 5-Phospho-alpha-D-ribose 1-diphosphate (R01049, EC 2.7.6.1). Catalysed by ribose-phosphate pyrophosphokinase: MI1_03175, MI1_08520.
- 2-Oxoadipate <=> Glutaryl-CoA. 2-Oxoadipate + CoA + NAD+ <=> Glutaryl-CoA + CO2 + NADH + H+ (R01933, EC 1.2.1.-). Catalysed by dihydrolipoyl dehydrogenase: MI1_03390.
- Malonyl-[acyl-carrier protein] + Hexadecanoyl-[acp] <=> 3-Oxostearoyl-[acp]. Hexadecanoyl-[acp] + Malonyl-[acyl-carrier protein] <=> 3-Oxostearoyl-[acp] + Acyl-carrier protein + CO2 (R07762, EC 2.3.1.179). Catalysed by 3-oxoacyl-[acyl-carrier-protein] synthase II: MI1_01320.
- 3-Oxostearoyl-[acp] <=> (3R)-3-Hydroxyoctadecanoyl-[acyl-carrier protein]. 3-Oxostearoyl-[acp] + NADPH + H+ <=> (3R)-3-Hydroxyoctadecanoyl-[acyl-carrier protein] + NADP+ (R07763, EC 1.1.1.100). Catalysed by 3-oxoacyl-[acyl-carrier protein] reductase: MI1_01315, MI1_04405, MI1_05515.
- (3R)-3-Hydroxyoctadecanoyl-[acyl-carrier protein] <=> (2E)-Octadecenoyl-[acp]. (3R)-3-Hydroxyoctadecanoyl-[acyl-carrier protein] <=> (2E)-Octadecenoyl-[acp] + H2O (R07764, EC 2.3.1.-, 4.2.1.-). Catalysed by 3-hydroxyacyl-[acyl-carrier-protein] dehydratase: MI1_01285, MI1_01330.
- (2E)-Octadecenoyl-[acp] <=> Octadecanoyl-[acyl-carrier protein]. (2E)-Octadecenoyl-[acp] + NADH + H+ <=> Octadecanoyl-[acyl-carrier protein] + NAD+ (R07765, EC 1.3.1.9). Catalysed by enoyl-[acyl-carrier protein] reductase II: MI1_01305.
- Octanoic acid <=> [Lipoyl-carrier protein E2]-N6-octanoyl-L-lysine. ATP + Octanoic acid + Lipoyl-carrier protein E2 <=> [Lipoyl-carrier protein E2]-N6-octanoyl-L-lysine + AMP + Diphosphate (R12429, EC 6.3.1.20). Catalysed by lipoate---protein ligase: MI1_03370.
- Retinol <=> Retinal. Retinol + NAD+ <=> Retinal + NADH + H+ (R02124, EC 1.1.1.1). Catalysed by alcohol dehydrogenase, propanol-preferring: MI1_08370.
- CoA <=> Acyl-carrier protein. CoA + Apo-[acyl-carrier protein] <=> Adenosine 3',5'-bisphosphate + Acyl-carrier protein (R01625, EC 2.7.8.7). Catalysed by holo-[acyl-carrier protein] synthase: MI1_07890.
- Propanoyl-CoA <=> Propanoyl phosphate. Propanoyl-CoA + Orthophosphate <=> Propanoyl phosphate + CoA (R00921, EC 2.3.1.8). Catalysed by phosphate acetyltransferase: MI1_06495.
- Fumarate <=> L-Aspartate. L-Aspartate <=> Fumarate + Ammonia (R00490, EC 4.3.1.1). Catalysed by aspartate ammonia-lyase: aspA (MI1_00635).
- L-Glutamate <=> L-Glutamine. L-Glutamine + H2O <=> L-Glutamate + Ammonia (R00256, EC 3.5.1.2, 6.3.5.5). Catalysed by carbamoyl-phosphate synthase large subunit: MI1_05355, MI1_06010; carbamoyl-phosphate synthase small subunit: MI1_05360, MI1_06015; phosphoribosylformylglycinamidine synthase subunit PurQ / glutaminase: MI1_03300.
- 2-Oxoglutaramate <=> 2-Oxoglutarate. 2-Oxoglutaramate + H2O <=> 2-Oxoglutarate + Ammonia (R00269, EC 3.5.1.3). Catalysed by omega-amidase: MI1_00085.
- L-Glutamate <=> D-Glutamate (R00260, EC 5.1.1.3). Catalysed by glutamate racemase: MI1_02750.
- 2-Oxoglutarate <=> L-Glutamate. 2 L-Glutamate + NADP+ <=> L-Glutamine + 2-Oxoglutarate + NADPH + H+ (R00114, EC 1.4.1.13). Catalysed by glutamate synthase (NADPH) large chain: MI1_03775; glutamate synthase (NADPH) small chain: MI1_03780.
- Pyridoxine <=> Pyridoxine phosphate. ATP + Pyridoxine <=> ADP + Pyridoxine phosphate (R01909, EC 2.7.1.35). Catalysed by pyridoxine kinase: MI1_00375, MI1_03435.
- Pyruvate <=> Acetyl phosphate. Pyruvate + Orthophosphate + Oxygen <=> Acetyl phosphate + Hydrogen peroxide + CO2 (R00207, EC 1.2.3.3). Catalysed by pyruvate oxidase: MI1_04655.
- Acetyl phosphate <=> Acetate. Acetyl phosphate + H2O <=> Acetate + Orthophosphate (R00317, EC 3.6.1.7). Catalysed by acylphosphatase: MI1_07475.
- Pyruvate <=> Acetyl-CoA. Pyruvate + CoA + NAD+ <=> Acetyl-CoA + CO2 + NADH + H+ (R00209, EC 1.2.1.104). Catalysed by pyruvate dehydrogenase E1 component subunit alpha: MI1_03375; pyruvate dehydrogenase E1 component subunit beta: MI1_03380; dihydrolipoyl dehydrogenase: MI1_03390; pyruvate dehydrogenase E2 component (dihydrolipoyllysine-residue acetyltransferase): MI1_03385.
- Pyruvate <=> (S)-Lactate. (S)-Lactate + NAD+ <=> Pyruvate + NADH + H+ (R00703, EC 1.1.1.27). Catalysed by L-lactate dehydrogenase: MI1_00275.
- Pyruvate <=> (R)-Lactate. (R)-Lactate + NAD+ <=> Pyruvate + NADH + H+ (R00704, EC 1.1.1.28). Catalysed by D-lactate dehydrogenase: MI1_01600, MI1_07600, MI1_07960, MI1_08980.
- Pyruvate <=> L-Cysteine. L-Cysteine + H2O <=> Hydrogen sulfide + Pyruvate + Ammonia (R00782, EC 4.4.1.13). Catalysed by cysteine-S-conjugate beta-lyase: MI1_05630, MI1_07845.
- L-Cystine <=> Thiocysteine. L-Cystine + H2O <=> Pyruvate + Ammonia + Thiocysteine (R02408, EC 4.4.1.13). Catalysed by cysteine-S-conjugate beta-lyase: MI1_05630, MI1_07845.
- D-Alanine <=> D-Alanyl-D-alanine. ATP + 2 D-Alanine <=> ADP + Orthophosphate + D-Alanyl-D-alanine (R01150, EC 6.3.2.4). Catalysed by D-alanine-D-alanine ligase: MI1_01070.
- D-Alanine <=> O-D-Alanyl-poly(ribitol phosphate). ATP + D-Alanine + Poly(ribitol phosphate) <=> AMP + Diphosphate + O-D-Alanyl-poly(ribitol phosphate) (R02718, EC 6.1.1.13). Catalysed by D-alanine--poly(phosphoribitol) ligase subunit 1: MI1_07910; D-alanine--poly(phosphoribitol) ligase subunit 2: MI1_07900.
- Phosphoenolpyruvate <=> Pyruvate. Nucleoside triphosphate + Pyruvate <=> NDP + Phosphoenolpyruvate (R02320, EC 2.7.1.40). Catalysed by pyruvate kinase: MI1_03560.
- Glyoxylate <=> Glycolate. Glycolate + NAD+ <=> Glyoxylate + NADH + H+ (R00717, EC 1.1.1.29). Catalysed by glycerate dehydrogenase: MI1_04580.
- 2-Oxoglutarate <=> Succinyl-CoA. 2-Oxoglutarate + CoA + NAD+ <=> Succinyl-CoA + CO2 + NADH + H+ (R08549, EC 1.2.1.105). Catalysed by dihydrolipoyl dehydrogenase: MI1_03390.
- D-Glutamate <=> D-Glutamine. D-Glutamine + H2O <=> D-Glutamate + Ammonia (R01579, EC 3.5.1.2). Catalysed by phosphoribosylformylglycinamidine synthase subunit PurQ / glutaminase: MI1_03300.
- Mandelonitrile <=> Prunasin. Prunasin + H2O <=> Mandelonitrile + D-Glucose (R02558, EC 3.2.1.21). Catalysed by beta-glucosidase: MI1_04060.
- Prunasin <=> Amygdalin. Prunasin + D-Glucose <=> Amygdalin + H2O (R02985, EC 3.2.1.21). Catalysed by beta-glucosidase: MI1_04060.
- Quercetin <=> Isoquercitrin. Isoquercitrin + H2O <=> Quercetin + beta-D-Glucose (R13065, EC 3.2.1.21). Catalysed by beta-glucosidase: MI1_04060.
- GTP <=> Guanosine 3'-diphosphate 5'-triphosphate. ATP + GTP <=> AMP + Guanosine 3'-diphosphate 5'-triphosphate (R00429, EC 2.7.6.5). Catalysed by GTP diphosphokinase / guanosine-3',5'-bis(diphosphate) 3'-diphosphatase: MI1_05995; GTP pyrophosphokinase: MI1_03080.
- Guanosine 3'-diphosphate 5'-triphosphate <=> Guanosine 3',5'-bis(diphosphate). Guanosine 3'-diphosphate 5'-triphosphate + H2O <=> Guanosine 3',5'-bis(diphosphate) + Orthophosphate (R03409, EC 3.6.1.11, 3.6.1.40). Catalysed by exopolyphosphatase / guanosine-5'-triphosphate,3'-diphosphate pyrophosphatase: MI1_00960, MI1_00970, MI1_01415.
- Guanosine 3',5'-bis(diphosphate) <=> GDP. Guanosine 3',5'-bis(diphosphate) + H2O <=> GDP + Diphosphate (R00336, EC 3.1.7.2). Catalysed by GTP diphosphokinase / guanosine-3',5'-bis(diphosphate) 3'-diphosphatase: MI1_05995.
- GDP <=> GTP. GTP + Pyruvate <=> GDP + Phosphoenolpyruvate (R00430, EC 2.7.1.40). Catalysed by pyruvate kinase: MI1_03560.
- Guanine <=> GMP. GMP + Diphosphate <=> Guanine + 5-Phospho-alpha-D-ribose 1-diphosphate (R01229, EC 2.4.2.22, 2.4.2.8). Catalysed by hypoxanthine phosphoribosyltransferase: MI1_01750, MI1_06105; xanthine phosphoribosyltransferase: MI1_09055.
- Xanthine <=> Xanthosine 5'-phosphate. Xanthosine 5'-phosphate + Diphosphate <=> Xanthine + 5-Phospho-alpha-D-ribose 1-diphosphate (R02142, EC 2.4.2.22, 2.4.2.8). Catalysed by hypoxanthine phosphoribosyltransferase: MI1_01750, MI1_06105; xanthine phosphoribosyltransferase: MI1_09055.
- Xanthosine <=> Xanthine. Xanthosine + Orthophosphate <=> Xanthine + alpha-D-Ribose 1-phosphate (R02297, EC 2.4.2.1). Catalysed by purine-nucleoside phosphorylase: MI1_09891.
- dGTP <=> dGMP. dGTP + H2O <=> dGMP + Diphosphate (R01855, EC 3.6.1.-). Catalysed by XTP/dITP diphosphohydrolase: MI1_02755, MI1_07755.
- Deoxyguanosine <=> Guanine. Deoxyguanosine + Orthophosphate <=> Guanine + 2-Deoxy-D-ribose 1-phosphate (R01969, EC 2.4.2.1). Catalysed by purine-nucleoside phosphorylase: MI1_09891.
- GTP <=> dGTP. GTP + Formate <=> dGTP + CO2 + H2O (R11633, EC 1.1.98.6). Catalysed by ribonucleoside-triphosphate reductase (formate): MI1_06890.
- Dihydrofolate <=> Folate. Dihydrofolate + NAD+ <=> Folate + NADH + H+ (R02235, EC 1.5.1.3). Catalysed by dihydrofolate reductase: MI1_03470.
- Folate <=> Tetrahydrofolate. Tetrahydrofolate + 2 NAD+ <=> Folate + 2 NADH + 2 H+ (R00937, EC 1.5.1.3). Catalysed by dihydrofolate reductase: MI1_03470.
- Folinic acid <=> 5,10-Methenyltetrahydrofolate. ATP + Folinic acid + H+ <=> ADP + Orthophosphate + 5,10-Methenyltetrahydrofolate (R02301, EC 6.3.3.2). Catalysed by 5-formyltetrahydrofolate cyclo-ligase: MI1_03630, MI1_09756.
- Tetrahydrofolate <=> 10-Formyltetrahydrofolate. L-Methionyl-tRNA + 10-Formyltetrahydrofolate <=> Tetrahydrofolate + N-Formylmethionyl-tRNA (R03940, EC 2.1.2.9). Catalysed by methionyl-tRNA formyltransferase: MI1_06735.
- Tetrahydrofolate <=> 5,10-Methenyltetrahydrofolate. 5'-Phosphoribosylglycinamide + 5,10-Methenyltetrahydrofolate + H2O <=> 5'-Phosphoribosyl-N-formylglycinamide + Tetrahydrofolate (R04326, EC 2.1.2.2). Catalysed by phosphoribosylglycinamide formyltransferase 1: MI1_03320.
- Folate <=> Tetrahydrofolate. Tetrahydrofolate + 2 NADP+ <=> Folate + 2 NADPH + 2 H+ (R00940, EC 1.5.1.3). Catalysed by dihydrofolate reductase: MI1_03470.
- Dihydrofolate <=> Folate. Dihydrofolate + NADP+ <=> Folate + NADPH + H+ (R02236, EC 1.5.1.3). Catalysed by dihydrofolate reductase: MI1_03470.
- L-Methionine <=> Methanethiol. O-Acetyl-L-homoserine + Methanethiol <=> L-Methionine + Acetate (R00651, EC 2.5.1.49). Catalysed by O-acetylhomoserine (thiol)-lyase: MI1_07815.
- P1,P4-Bis(5'-adenosyl)tetraphosphate <=> ADP. P1,P4-Bis(5'-adenosyl)tetraphosphate + H2O <=> 2 ADP (R00125, EC 3.6.1.41). Catalysed by bis(5'-nucleosyl)-tetraphosphatase (symmetrical): MI1_07510.
- Adenosine <=> Adenine. Adenosine + Orthophosphate <=> Adenine + alpha-D-Ribose 1-phosphate (R01561, EC 2.4.2.1). Catalysed by purine-nucleoside phosphorylase: MI1_09891.
- AMP <=> Adenine. AMP + Diphosphate <=> Adenine + 5-Phospho-alpha-D-ribose 1-diphosphate (R00190, EC 2.4.2.7). Catalysed by adenine phosphoribosyltransferase: MI1_06530.
- dATP <=> dADP. dATP + Pyruvate <=> dADP + Phosphoenolpyruvate (R01138, EC 2.7.1.40). Catalysed by pyruvate kinase: MI1_03560.
- dADP <=> dAMP. ATP + dAMP <=> ADP + dADP (R01547, EC 2.7.4.3). Catalysed by adenylate kinase: MI1_00855.
- Deoxyadenosine <=> Adenine. Deoxyadenosine + Orthophosphate <=> Adenine + 2-Deoxy-D-ribose 1-phosphate (R02557, EC 2.4.2.1). Catalysed by purine-nucleoside phosphorylase: MI1_09891.
- ATP <=> dATP. ATP + Formate <=> dATP + CO2 + H2O (R11634, EC 1.1.98.6). Catalysed by ribonucleoside-triphosphate reductase (formate): MI1_06890.
- L-Methionine <=> L-Methionine S-oxide. L-Methionine + Thioredoxin disulfide + H2O <=> L-Methionine S-oxide + Thioredoxin (R02025, EC 1.8.4.14). Catalysed by L-methionine (R)-S-oxide reductase: MI1_04215.
- 1-(5'-Phosphoribosyl)-5-amino-4-imidazolecarboxamide <=> 5-Amino-4-imidazolecarboxyamide. 1-(5'-Phosphoribosyl)-5-amino-4-imidazolecarboxamide + Diphosphate <=> 5-Amino-4-imidazolecarboxyamide + 5-Phospho-alpha-D-ribose 1-diphosphate (R04378, EC 2.4.2.7). Catalysed by adenine phosphoribosyltransferase: MI1_06530.
- Hypoxanthine <=> Adenine. Adenine + H2O <=> Hypoxanthine + Ammonia (R01244, EC 3.5.4.2). Catalysed by adenine deaminase: MI1_03105; adenine deaminase: MI1_03730.
- Hypoxanthine <=> Deoxyinosine. Deoxyinosine + Orthophosphate <=> Hypoxanthine + 2-Deoxy-D-ribose 1-phosphate (R02748, EC 2.4.2.1). Catalysed by purine-nucleoside phosphorylase: MI1_09891.
- IMP <=> Hypoxanthine. IMP + Diphosphate <=> Hypoxanthine + 5-Phospho-alpha-D-ribose 1-diphosphate (R01132, EC 2.4.2.8). Catalysed by hypoxanthine phosphoribosyltransferase: MI1_01750, MI1_06105.
- Dimethylallyl diphosphate <=> tRNA containing 6-isopentenyladenosine. Dimethylallyl diphosphate + tRNA adenine <=> Diphosphate + tRNA containing 6-isopentenyladenosine (R01122, EC 2.5.1.75). Catalysed by tRNA dimethylallyltransferase: MI1_07340.
- alpha-D-Glucose <=> D-Fructose (R00878, EC 5.3.1.5). Catalysed by xylose isomerase: MI1_00525.
- D-Fructose <=> D-Fructose 6-phosphate. ATP + D-Fructose <=> ADP + D-Fructose 6-phosphate (R00760, EC 2.7.1.4). Catalysed by fructokinase: MI1_01200, MI1_09856.
- D-Mannose <=> D-Mannose 6-phosphate. Protein N(pi)-phospho-L-histidine + D-Mannose <=> Protein histidine + D-Mannose 6-phosphate (R02630, EC 2.7.1.191). Catalysed by mannose PTS system EIIAB component: MI1_07660; mannose PTS system EIIC component: MI1_05545, MI1_07655; mannose PTS system EIID component: MI1_07650.
- alpha-D-Glucose <=> beta-D-Glucose (R01602, EC 5.1.3.3). Catalysed by aldose 1-epimerase: MI1_05740.
- beta-D-Glucose <=> beta-D-Glucose 6-phosphate. ATP + beta-D-Glucose <=> ADP + beta-D-Glucose 6-phosphate (R01600, EC 2.7.1.2). Catalysed by glucokinase: MI1_03070.
- alpha-D-Glucose <=> Dextrin. Dextrin + H2O <=> D-Glucose + Dextrin (R01791, EC 3.2.1.10). Catalysed by oligo-1,6-glucosidase: MI1_03825, MI1_04175, MI1_04185, MI1_04240.
- alpha-D-Glucose 6-phosphate <=> alpha-D-Glucose. Protein N(pi)-phospho-L-histidine + D-Glucose <=> Protein histidine + alpha-D-Glucose 6-phosphate (R02738, EC 2.7.1.199). Catalysed by sugar PTS system EIIA component: MI1_02250, MI1_05920.
- Cytidine <=> Uridine. Cytidine + H2O <=> Uridine + Ammonia (R01878, EC 3.5.4.5). Catalysed by cytidine deaminase: MI1_01935.
- CDP <=> CMP. ATP + CMP <=> ADP + CDP (R00512, EC 2.7.4.25). Catalysed by CMP/dCMP kinase: MI1_05655.
- dUDP <=> dUMP. ATP + dUMP <=> ADP + dUDP (R02098, EC 2.7.4.9). Catalysed by dTMP kinase: MI1_01145.
- dUMP <=> dCMP. dCMP + H2O <=> dUMP + Ammonia (R01663, EC 3.5.4.12). Catalysed by dCMP deaminase: MI1_02015.
- dUTP <=> UTP. UTP + Formate <=> dUTP + CO2 + H2O (R11635, EC 1.1.98.6). Catalysed by ribonucleoside-triphosphate reductase (formate): MI1_06890.
- CTP <=> dCTP. CTP + Formate <=> dCTP + CO2 + H2O (R11636, EC 1.1.98.6). Catalysed by ribonucleoside-triphosphate reductase (formate): MI1_06890.
- L-Serine <=> 5,10-Methylenetetrahydromethanopterin. L-Serine + 5,6,7,8-Tetrahydromethanopterin <=> 5,10-Methylenetetrahydromethanopterin + Glycine + H2O (R09099, EC 2.1.2.1). Catalysed by glycine hydroxymethyltransferase: glyA.
- Uroporphyrinogen I <=> Coproporphyrinogen I. Uroporphyrinogen I <=> Coproporphyrinogen I + 4 CO2 (R04972, EC 4.1.1.37). Catalysed by uroporphyrinogen decarboxylase: MI1_00545.
- Hydroxyproline <=> L-1-Pyrroline-3-hydroxy-5-carboxylate. Hydroxyproline + NAD+ <=> L-1-Pyrroline-3-hydroxy-5-carboxylate + NADH + H+ (R03291, EC 1.5.1.2). Catalysed by pyrroline-5-carboxylate reductase: MI1_08070.
- Hydroxyproline <=> L-1-Pyrroline-3-hydroxy-5-carboxylate. Hydroxyproline + NADP+ <=> L-1-Pyrroline-3-hydroxy-5-carboxylate + NADPH + H+ (R03293, EC 1.5.1.2). Catalysed by pyrroline-5-carboxylate reductase: MI1_08070.
- alpha-D-Ribose 1-phosphate <=> D-Ribose 5-phosphate (R01057, EC 5.4.2.2, 5.4.2.7). Catalysed by phosphoglucomutase: MI1_02735; phosphopentomutase: MI1_09896.
- UMP <=> Uracil. UMP + Diphosphate <=> Uracil + 5-Phospho-alpha-D-ribose 1-diphosphate (R00966, EC 2.4.2.9). Catalysed by uracil phosphoribosyltransferase: MI1_06365; pyrimidine operon attenuation protein / uracil phosphoribosyltransferase: MI1_06020.
- Thiamin diphosphate <=> Thiamin monophosphate. Thiamin diphosphate + H2O <=> Thiamin monophosphate + Orthophosphate (R00615, EC 3.6.1.-). Catalysed by ribosome biogenesis GTPase / thiamine phosphate phosphatase: MI1_06715.
- Thiamin diphosphate <=> Thiamin triphosphate. Thiamin diphosphate + ADP <=> Thiamin triphosphate + AMP (R11319, EC 2.7.4.3). Catalysed by adenylate kinase: MI1_00855.
- Inositol 1-phosphate <=> myo-Inositol. Inositol 1-phosphate + H2O <=> myo-Inositol + Orthophosphate (R01185, EC 3.1.3.25). Catalysed by myo-inositol-1(or 4)-monophosphatase: MI1_05875.
- 2-Polyprenyl-6-methoxy-1,4-benzoquinone <=> 2-Polyprenyl-3-methyl-6-methoxy-1,4-benzoquinone. 2-Polyprenyl-6-methoxy-1,4-benzoquinone + S-Adenosyl-L-methionine <=> 2-Polyprenyl-3-methyl-6-methoxy-1,4-benzoquinone + S-Adenosyl-L-homocysteine (R08774). Catalysed by demethylmenaquinone methyltransferase / 2-methoxy-6-polyprenyl-1,4-benzoquinol methylase: MI1_08860.
- Links Ubiquinol and Ubiquinone. 2 Ubiquinol + Oxygen + 4 H+ <=> 2 Ubiquinone + 2 H2O + 4 H+ (R11325, EC 7.1.1.7). Catalysed by cytochrome bd ubiquinol oxidase subunit I: MI1_02510; cytochrome bd ubiquinol oxidase subunit II: MI1_02515.
- meso-2,6-Diaminoheptanedioate <=> UDP-N-acetylmuramoyl-L-alanyl-gamma-D-glutamyl-meso-2,6-diaminopimelate. ATP + UDP-N-acetylmuramoyl-L-alanyl-D-glutamate + meso-2,6-Diaminoheptanedioate <=> ADP + Orthophosphate + UDP-N-acetylmuramoyl-L-alanyl-gamma-D-glutamyl-meso-2,6-diaminopimelate (R02788, EC 6.3.2.13). Catalysed by UDP-N-acetylmuramoyl-L-alanyl-D-glutamate--2,6-diaminopimelate ligase: MI1_03365.
- UDP-N-acetylmuramoyl-L-alanyl-gamma-D-glutamyl-meso-2,6-diaminopimelate <=> UDP-N-acetylmuramoyl-L-alanyl-D-glutamyl-6-carboxy-L-lysyl-D-alanyl-D-alanine. ATP + UDP-N-acetylmuramoyl-L-alanyl-gamma-D-glutamyl-meso-2,6-diaminopimelate + D-Alanyl-D-alanine <=> ADP + Orthophosphate + UDP-N-acetylmuramoyl-L-alanyl-D-glutamyl-6-carboxy-L-lysyl-D-alanyl-D-alanine (R04617, EC 6.3.2.10). Catalysed by UDP-N-acetylmuramoyl-tripeptide--D-alanyl-D-alanine ligase: MI1_01980.
- UDP-N-acetylmuramoyl-L-alanyl-D-glutamyl-6-carboxy-L-lysyl-D-alanyl-D-alanine <=> Undecaprenyl-diphospho-N-acetylmuramoyl-L-alanyl-D-glutamyl-meso-2,6-diaminopimeloyl-D-alanyl-D-alanine. UDP-N-acetylmuramoyl-L-alanyl-D-glutamyl-6-carboxy-L-lysyl-D-alanyl-D-alanine + di-trans,poly-cis-Undecaprenyl phosphate <=> UMP + Undecaprenyl-diphospho-N-acetylmuramoyl-L-alanyl-D-glutamyl-meso-2,6-diaminopimeloyl-D-alanyl-D-alanine (R05630, EC 2.7.8.13). Catalysed by phospho-N-acetylmuramoyl-pentapeptide-transferase: MI1_06650.
- Undecaprenyl-diphospho-N-acetylmuramoyl-L-alanyl-D-glutamyl-meso-2,6-diaminopimeloyl-D-alanyl-D-alanine <=> Undecaprenyl-diphospho-N-acetylmuramoyl-(N-acetylglucosamine)-L-alanyl-D-glutamyl-meso-2,6-diaminopimeloyl-D-alanyl-D-alanine. Undecaprenyl-diphospho-N-acetylmuramoyl-L-alanyl-D-glutamyl-meso-2,6-diaminopimeloyl-D-alanyl-D-alanine + UDP-N-acetyl-alpha-D-glucosamine <=> Undecaprenyl-diphospho-N-acetylmuramoyl-(N-acetylglucosamine)-L-alanyl-D-glutamyl-meso-2,6-diaminopimeloyl-D-alanyl-D-alanine + UDP (R05032, EC 2.4.1.227). Catalysed by UDP-N-acetylglucosamine--N-acetylmuramyl-(pentapeptide) pyrophosphoryl-undecaprenol N-acetylglucosamine transferase: MI1_06640.
- Sucrose <=> D-Glucose + D-Fructose. Sucrose + H2O <=> D-Fructose + D-Glucose (R00801, EC 3.2.1.10, 3.2.1.26). Catalysed by oligo-1,6-glucosidase: MI1_03825, MI1_04175, MI1_04185, MI1_04240; beta-fructofuranosidase: MI1_01195, MI1_04690, MI1_09971.
- Sucrose <=> D-Glucose 1-phosphate. Sucrose + Orthophosphate <=> D-Fructose + D-Glucose 1-phosphate (R00803, EC 2.4.1.7). Catalysed by sucrose phosphorylase: MI1_01655.
- Sucrose <=> D-Fructose. Sucrose + Dextran <=> D-Fructose + Dextran (R02120, EC 2.4.1.5). Catalysed by dextransucrase: MI1_07585.
- alpha,alpha'-Trehalose 6-phosphate <=> D-Glucose. H2O + alpha,alpha'-Trehalose 6-phosphate <=> D-Glucose + D-Glucose 6-phosphate (R00837, EC 3.2.1.93). Catalysed by trehalose-6-phosphate hydrolase: MI1_02260.
- Cellobiose <=> D-Glucose. Cellobiose + H2O <=> 2 D-Glucose (R00306, EC 3.2.1.21). Catalysed by beta-glucosidase: MI1_04060.
